Cysteine and methionine metabolism in Homo sapiens
Subsystem of human erythrocyte (charlesrocabert/MetEvolSim), a genome-scale metabolic model of Homo sapiens. It holds 3 reactions.
The model file names no subsystems; reactions are grouped by the subsystem or pathway that their identifiers have in BiGG, VMH, KEGG or MetaCyc, so a group may be only a fragment of its pathway.

- 2,3-diketo-5-methylthio-1-phosphopentane + H2O <=> 1,2-Dihydroxy-5-(methylthio)pent-1-en-3-one + Phosphate in the cytoplasm. 5-(methylthio)-2,3-dioxopentyl-phosphate phosphohydrolase (isomerizing) (EC 3.1.3.77, 4.2.1.109), no gene assigned. KEGG R07395.
- 1,2-Dihydroxy-5-(methylthio)pent-1-en-3-one + O2 <=> 2-keto-4-methylthiobutyrate + Formate + 2 H+ in the cytoplasm. 1,2-dihydroxy-5-(methylthio)pent-1-en-3-one:oxygen oxidoreductase (formate-forming) (EC 1.13.11.53, 1.13.11.54), no gene assigned. KEGG R07364.
- 2-keto-4-methylthiobutyrate + L-Glutamate <=> 2-Oxoglutarate + L-Methionine in the cytoplasm. 2-keto-4-methylthiobutyrate aminotransferase (EC 2.6.1.-, 2.6.1.5, 2.6.1.57), no gene assigned. KEGG R07396.